Sulfur metabolism in Helicobacter pylori Hp P 25c
Subsystem of AGORA2 Helicobacter pylori Hp P 25c, a genome-scale metabolic model of Helicobacter pylori Hp P 25c, version 2.01. It holds 5 reactions and 7 genes.
Reactions are grouped by the subsystem they have in other AGORA2 strains.

reaction | equation | compartment | EC | gene rule | PMID
ACOASL: S-Alkyl-L-cysteine S-oxide alkyl-sulfenate-lyase | S-Alkyl-L-cysteine S-oxide <-> 2-aminoacrylic acid + Alkyl sulfenate | cytoplasm | - | WP_001242778.1 | -
H2O2OR: thiol-containing-reductant:hydroperoxide oxidoreductase | 2 Aryl thiol + Hydroperoxide <-> H2O + alcohol + Oxidized thiol-containing reductant (R-S-S-R) | cytoplasm | - | WP_000412939.1 | -
MESAAOR: 2-mercaptoethanesulfonate,acetoacetate:NADP+ oxidoreductase | Acetoacetate + Coenzyme M + NADP+ <-> CO2 + NADPH + 2-(2-Oxopropylthio)ethanesulfonate | cytoplasm | - | WP_000564401.1 | -
TRDRr: Thioredoxin reductase (EC 1.8.1.9) | H+ + NADPH + Oxidized thioredoxin <-> NADP+ + Reduced thioredoxin | cytoplasm | 1.8.1.9 | AYS75_RS04965 | -
TSULST: Thiosulfate thiol sulfurtransferase | 2 Reduced glutathione + thiosulfate(2-) <-> Oxidized glutathione + Hydrogen sulfide + Sulfite | cytoplasm | - | WP_001147562.1 or AYS75_RS03615 or AYS75_RS01625 | -

Genes: WP_001242778.1, WP_000412939.1, WP_000564401.1, AYS75_RS04965, WP_001147562.1, AYS75_RS03615, AYS75_RS01625